Roseibacterium-elongatum (paromita98/RECONSTRUCTION-OF-GENOME-SCALE-METABOLIC-MODEL): docosahexaenoate biosynthesis III (6-desaturase, mammals)
Organism: Roseicyclus elongatus
46 reactions and 4 genes.

- CoA + 3-Oxoadipyl-CoA → Acetyl-CoA + Succinyl-CoA in the cytosol. Succinyl-CoA:acetyl-CoA C-acyltransferase (EC 2.3.1.174), encoded by NZ_CP004372_1_2277660_2278862. KEGG R00829; MetaNetX MNXR94967.
- Acetyl-CoA + Propionyl-CoA ⇌ CoA + 2-Methylacetoacetyl-CoA in the cytosol. acetyl-CoA:propanoyl-CoA 2-C-acetyltransferase (EC 2.3.1.9, 2.3.1.16), encoded by NZ_CP004372_1_2277660_2278862. KEGG R00927; MetaNetX MNXR95195.
- Acetyl-CoA + Butyryl-CoA ⇌ CoA + 3-Oxohexanoyl-CoA in the cytosol. butanoyl-CoA:acetyl-CoA C-butanoyltransferase (EC 2.3.1.9, 2.3.1.16), encoded by NZ_CP004372_1_2277660_2278862. KEGG R01177; MetaNetX MNXR95196.
- Acetyl-CoA + Octanoyl-CoA ⇌ CoA + 3-Oxodecanoyl-CoA in the cytosol. Octanoyl-CoA:acetyl-CoA C-acyltransferase (EC 2.3.1.9, 2.3.1.16), encoded by NZ_CP004372_1_2277660_2278862. KEGG R03778; MetaNetX MNXR95198.
- Acetyl-CoA + Myristoyl-CoA ⇌ CoA + 3-Oxopalmitoyl-CoA in the cytosol. myristoyl-CoA:acetylCoA C-myristoyltransferase (EC 2.3.1.9, 2.3.1.16), encoded by NZ_CP004372_1_2277660_2278862. KEGG R03991; MetaNetX MNXR95203.
- Acetyl-CoA + Decanoyl-CoA ⇌ CoA + 3-Oxododecanoyl-CoA in the cytosol. Decanoyl-CoA:acetyl-CoA C-acyltransferase (EC 2.3.1.9, 2.3.1.16), encoded by NZ_CP004372_1_2277660_2278862. KEGG R04742; MetaNetX MNXR95200.
- Acetyl-CoA + Hexanoyl-CoA ⇌ CoA + 3-Oxooctanoyl-CoA in the cytosol. Hexanoyl-CoA:acetyl-CoA C-acyltransferase (EC 2.3.1.9, 2.3.1.16), encoded by NZ_CP004372_1_2277660_2278862. KEGG R04747; MetaNetX MNXR109092.
- CoA + Benzoyl acetyl-CoA ⇌ H+ + Acetyl-CoA + Benzoyl-CoA in the cytosol. rxn03796 (EC 2.3.1.9, 2.3.1.16), encoded by NZ_CP004372_1_2277660_2278862. KEGG R05506; MetaNetX MNXR109642.
- Acetyl-CoA + Acyl-CoA ⇌ CoA + 3-Oxoacyl-CoA in the cytosol. Acyl-CoA:acetyl-CoA C-acyltransferase (EC 2.3.1.9, 2.3.1.16), encoded by NZ_CP004372_1_2277660_2278862. KEGG R00391; MetaNetX MNXR100928.
- Acetyl-CoA + Lauroyl-CoA ⇌ CoA + 3-Oxotetradecanoyl-CoA in the cytosol. Lauroyl-CoA:acetyl-CoA C-acyltransferase (EC 2.3.1.9, 2.3.1.16), encoded by NZ_CP004372_1_2277660_2278862. KEGG R03858; MetaNetX MNXR95201.
- Acetyl-CoA + OPC6-CoA ⇌ CoA + 3-Oxo-OPC8-CoA in the cytosol. rxn07681 (EC 2.3.1.9, 2.3.1.16), encoded by NZ_CP004372_1_2277660_2278862. KEGG R07891; MetaNetX MNXR111474.
- Acetyl-CoA + OPC4-CoA ⇌ CoA + 3-Oxo-OPC6-CoA in the cytosol. rxn07685 (EC 2.3.1.9, 2.3.1.16), encoded by NZ_CP004372_1_2277660_2278862. KEGG R07895; MetaNetX MNXR111478.
- Acetyl-CoA + (+)-7-Isojasmonic acid CoA ⇌ CoA + 3-Oxo-OPC4-CoA in the cytosol. rxn07689 (EC 2.3.1.9, 2.3.1.16), encoded by NZ_CP004372_1_2277660_2278862. KEGG R07899; MetaNetX MNXR111482.
- Acetyl-CoA + (4Z,7Z,10Z,13Z,16Z,19Z)-Docosahexaenoyl-CoA ⇌ CoA + (6Z,9Z,12Z,15Z,18Z,21Z)-3-Oxotetracosahexa-6,9,12,15,18,21-enoyl-CoA in the cytosol. rxn07727 (EC 2.3.1.9, 2.3.1.16), encoded by NZ_CP004372_1_2277660_2278862. KEGG R07937; MetaNetX MNXR111520.
- Acetyl-CoA + (4Z,7Z,10Z,13Z,16Z)-Docosapentaenoyl-CoA ⇌ CoA + (6Z,9Z,12Z,15Z,18Z)-3-Oxotetracosapenta-6,9,12,15,18-enoyl-CoA in the cytosol. rxn07743 (EC 2.3.1.9, 2.3.1.16), encoded by NZ_CP004372_1_2277660_2278862. KEGG R07953; MetaNetX MNXR111536.
- CoA + 7-Methyl-3-oxo-6-octenoyl-CoA ⇌ Acetyl-CoA + 5-Methylhex-4-enoyl-CoA in the cytosol. 7-methyl-3-oxo-6-octenoyl-CoA:acetyl-CoA C-acyltransferase (EC 2.3.1.9, 2.3.1.16), encoded by NZ_CP004372_1_2277660_2278862. KEGG R08091; MetaNetX MNXR111670.
- CoA + 5-Methyl-3-oxo-4-hexenoyl-CoA ⇌ H+ + Acetyl-CoA + Dimethylacryloyl-CoA in the cytosol. 3-methylcrotonyl-CoA:acetyl-CoA C-acyltransferase (EC 2.3.1.9, 2.3.1.16), encoded by NZ_CP004372_1_2277660_2278862. KEGG R08095; MetaNetX MNXR111674.
- 3-Hydroxyisovaleryl-CoA ⇌ H2O + H+ + Dimethylacryloyl-CoA in the cytosol. 3-Hydroxyisopentyl-CoA hydro-lyase (EC 4.2.1.17), encoded by NZ_CP004372_1_2295820_2297709 or NZ_CP004372_1_3503042_3505219. KEGG R04137; MetaNetX MNXR97882.
- 3-Hydroxypropanoyl-CoA ⇌ H2O + Acrylyl-CoA in the cytosol. 3-Hydroxypropionyl-CoA hydro-lyase (EC 4.2.1.17), encoded by NZ_CP004372_1_2295820_2297709 or NZ_CP004372_1_3503042_3505219. KEGG R03045; MetaNetX MNXR100691.
- (S)-3-Hydroxydodecanoyl-CoA ⇌ H2O + (2E)-Dodecenoyl-CoA in the cytosol. (S)-3-Hydroxydodecanoyl-CoA hydro-lyase (EC 4.2.1.17), encoded by NZ_CP004372_1_2295820_2297709 or NZ_CP004372_1_3503042_3505219. KEGG R04170; MetaNetX MNXR97890.
- 2-methyl-3-hydroxy-butyryl-CoA ⇌ H2O + Tiglyl-CoA in the cytosol. (2S,3S)-3-Hydroxy-2-methylbutanoyl-CoA hydro-liase (EC 4.2.1.17), encoded by NZ_CP004372_1_2295820_2297709 or NZ_CP004372_1_3503042_3505219. KEGG R04204; MetaNetX MNXR97894.
- H2O + H+ + Tiglyl-CoA ⇌ 3-Hydroxy-2-methyl-butyryl-CoA in the cytosol. Enoyl-CoA-hydratase-1 (EC 4.2.1.17), encoded by NZ_CP004372_1_2295820_2297709 or NZ_CP004372_1_3503042_3505219.
- H2O + Methacrylyl-CoA ⇌ (S)-3-Hydroxyisobutyryl-CoA in the cytosol. (S)-3-Hydroxyisobutyryl-CoA hydro-lyase (EC 4.2.1.17), encoded by NZ_CP004372_1_2295820_2297709 or NZ_CP004372_1_3503042_3505219. MetaNetX MNXR97885.
- (S)-3-Hydroxyhexadecanoyl-CoA ⇌ H2O + (2E)-Hexadecenoyl-CoA in the cytosol. (S)-3-Hydroxyhexadecanoyl-CoA hydro-lyase (EC 4.2.1.17), encoded by NZ_CP004372_1_2295820_2297709 or NZ_CP004372_1_3503042_3505219. KEGG R04738; MetaNetX MNXR97892.
- (S)-3-Hydroxytetradecanoyl-CoA ⇌ H2O + (2E)-Tetradecenoyl-CoA in the cytosol. (S)-3-Hydroxytetradecanoyl-CoA hydro-lyase (EC 4.2.1.17), encoded by NZ_CP004372_1_2295820_2297709 or NZ_CP004372_1_3503042_3505219. KEGG R04740; MetaNetX MNXR97891.
- (S)-Hydroxydecanoyl-CoA ⇌ H2O + (2E)-Decenoyl-CoA in the cytosol. (S)-Hydroxydecanoyl-CoA hydro-lyase (EC 4.2.1.17), encoded by NZ_CP004372_1_2295820_2297709 or NZ_CP004372_1_3503042_3505219. KEGG R04744; MetaNetX MNXR97889.
- (S)-Hydroxyoctanoyl-CoA ⇌ H2O + (2E)-Octenoyl-CoA in the cytosol. (S)-Hydroxyoctanoyl-CoA hydro-lyase (EC 4.2.1.17), encoded by NZ_CP004372_1_2295820_2297709 or NZ_CP004372_1_3503042_3505219. KEGG R04746; MetaNetX MNXR97888.
- (S)-Hydroxyhexanoyl-CoA ⇌ H2O + (2E)-Hexenoyl-CoA in the cytosol. (S)-Hydroxyhexanoyl-CoA hydro-lyase (EC 4.2.1.17), encoded by NZ_CP004372_1_2295820_2297709 or NZ_CP004372_1_3503042_3505219. KEGG R04749; MetaNetX MNXR97886.
- CoA + 3alpha,7alpha-Dihydroxy-5beta-24-oxocholestanoyl-CoA → Propionyl-CoA + Chenodeoxyglycocholoyl-CoA in the cytosol. acetyl-CoA C-acyltransferase, putative / 3-ketoacyl-CoA thiolase, putative (EC 2.3.1.9, 2.3.1.16), encoded by NZ_CP004372_1_2277660_2278862.
- H2O + cis-2-Methyl-5-isopropylhexa-2,5-dienoyl-CoA ⇌ 3-Hydroxy-2,6-dimethyl-5-methylene-heptanoyl-CoA in the cytosol. cis-2-Methyl-5-isopropylhexa-2,5-dienoyl-CoA hydro-lyase (EC 4.2.1.17), encoded by NZ_CP004372_1_2295820_2297709 or NZ_CP004372_1_3503042_3505219. KEGG R06411; MetaNetX MNXR110228.
- H2O + trans-2-Methyl-5-isopropylhexa-2,5-dienoyl-CoA ⇌ 3-Hydroxy-2,6-dimethyl-5-methylene-heptanoyl-CoA in the cytosol. trans-2-Methyl-5-isopropylhexa-2,5-dienoyl-CoA hydro-lyase (EC 4.2.1.17), encoded by NZ_CP004372_1_2295820_2297709 or NZ_CP004372_1_3503042_3505219. KEGG R06412; MetaNetX MNXR110229.
- H2O + 5-Carboxy-2-pentenoyl-CoA ⇌ H+ + (3S)-3-Hydroxyadipyl-CoA in the cytosol. (3S)-3-hydroxyacyl-CoA hydro-lyase (EC 4.2.1.17), encoded by NZ_CP004372_1_2295820_2297709 or NZ_CP004372_1_3503042_3505219. MetaNetX MNXR110666.
- (S)-3-Hydroxyacyl-CoA ⇌ H2O + trans-2-Enoyl-CoA in the cytosol. (3S)-3-Hydroxyacyl-CoA hydro-lyase (EC 4.2.1.17), encoded by NZ_CP004372_1_2295820_2297709 or NZ_CP004372_1_3503042_3505219. KEGG R02685; MetaNetX MNXR107667.
- (R)-3-Hydroxyacyl-CoA ⇌ H2O + cis-2,3-Dehydroacyl-CoA in the cytosol. (3R)-3-Hydroxyacyl-CoA hydro-lyase (EC 4.2.1.17), encoded by NZ_CP004372_1_2295820_2297709 or NZ_CP004372_1_3503042_3505219. KEGG R03224; MetaNetX MNXR108030.
- 3-Hydroxy-OPC8-CoA ⇌ H2O + trans-2-Enoyl-OPC8-CoA in the cytosol. rxn07679 (EC 4.2.1.17), encoded by NZ_CP004372_1_2295820_2297709 or NZ_CP004372_1_3503042_3505219. KEGG R07889; MetaNetX MNXR111472.
- 3-Hydroxy-OPC6-CoA ⇌ H2O + trans-2-Enoyl-OPC6-CoA in the cytosol. rxn07683 (EC 4.2.1.17), encoded by NZ_CP004372_1_2295820_2297709 or NZ_CP004372_1_3503042_3505219. KEGG R07893; MetaNetX MNXR111476.
- 3-Hydroxy-OPC4-CoA ⇌ H2O + trans-2-Enoyl-OPC4-CoA in the cytosol. rxn07687 (EC 4.2.1.17), encoded by NZ_CP004372_1_2295820_2297709 or NZ_CP004372_1_3503042_3505219. KEGG R07897; MetaNetX MNXR111480.
- H2O + (2E)-5-Methylhexa-2,4-dienoyl-CoA ⇌ 3-Hydroxy-5-methylhex-4-enoyl-CoA in the cytosol. 3-hydroxy-5-methylhex-4-enoyl-CoA hydro-lyase (EC 4.2.1.17), encoded by NZ_CP004372_1_2295820_2297709 or NZ_CP004372_1_3503042_3505219. KEGG R08093; MetaNetX MNXR111672.
- (S)-3-Hydroxyoctadecanoyl-CoA ⇌ H2O + (2E)-Octadecenoyl-CoA in the cytosol. 3-hydroxyacyl-CoA dehydratase (3-hydroxyoctadecanoyl-CoA) (EC 4.2.1.17), encoded by NZ_CP004372_1_2295820_2297709 or NZ_CP004372_1_3503042_3505219.
- CoA + 3-Oxostearoyl-CoA → H+ + Acetyl-CoA + Palmitoyl-CoA in the cytosol. 3-ketoacyl-CoA thiolase (EC 2.3.1.9, 2.3.1.16), encoded by NZ_CP004372_1_2277660_2278862.
- O2 + Palmitoyl-CoA → H2O2 + (2E)-Hexadecenoyl-CoA in the cytosol. acyl-CoA oxidase (hexadecanoyl-CoA), peroxisomal (EC 1.3.3.6), encoded by NZ_CP004372_1_2206599_2205436.
- H+ + O2 + strcoa → H2O2 + (2E)-Octadecenoyl-CoA in the cytosol. acyl-CoA oxidase (octadecanoyl-CoA), peroxisomal (EC 1.3.3.6), encoded by NZ_CP004372_1_2206599_2205436.
- O2 + Myristoyl-CoA → H2O2 + (2E)-Tetradecenoyl-CoA in the cytosol. acyl-CoA oxidase (EC 1.3.3.6), encoded by NZ_CP004372_1_2206599_2205436.
- O2 + Lauroyl-CoA → H2O2 + (2E)-Dodecenoyl-CoA in the cytosol. acyl-CoA oxidase (dodecanoyl-CoA), peroxisomal (EC 1.3.3.6), encoded by NZ_CP004372_1_2206599_2205436.
- O2 + Decanoyl-CoA → H2O2 + (2E)-Decenoyl-CoA in the cytosol. acyl-CoA oxidase (decanoyl-CoA), peroxisomal (EC 1.3.3.6), encoded by NZ_CP004372_1_2206599_2205436.
- H2O + H+ + Methacrylyl-CoA ⇌ 3-Hydroxyisobutyryl-CoA in the cytosol. Enoyl-CoA hydratase (EC 4.2.1.17), encoded by NZ_CP004372_1_2295820_2297709 or NZ_CP004372_1_3503042_3505219.